One subsystem of KBase model GCF_000300235.2, a genome-scale metabolic model of Thalassospira xiamenensis M-5 = DSM 17429: 6 reactions and 10 genes.
The model file names no subsystems; reactions are grouped by the subsystem or pathway that their identifiers have in BiGG, VMH, KEGG or MetaCyc, so a group may be only a fragment of its pathway.

1. L-Phenylalanine,tetrahydrobiopterin:oxygen oxidoreductase (4-hydroxylating), EC 1.14.16.1
   O2 + L-Phenylalanine + Tetrahydrobiopterin -> H2O + L-Tyrosine + Dihydrobiopterin  (cytosol)
   Genes: phhA
   KEGG R01795

2. L-phenylalanine carboxy-lyase (phenylethylamine-forming), EC 4.1.1.28, 4.1.1.53
   L-Phenylalanine + H+ -> CO2 + Phenethylamine  (cytosol)
   Genes: TH3_RS08665
   KEGG R00699

3. (S)-3-hydroxyacyl-CoA:NAD+ oxidoreductase, EC 1.1.1.157, 1.1.1.35
   NAD + 4 H+ + (3S)-3-Hydroxyadipyl-CoA <-> NADH + 3-Oxoadipyl-CoA  (cytosol)
   Genes: TH3_RS14270 and TH3_RS18895 and TH3_RS19580 and TH3_RS11040
   KEGG R06941

4. 4-hydroxy-2-oxopentanoate pyruvate-lyase (acetaldehyde-forming), EC 4.1.3.39
   Pyruvate + Acetaldehyde <-> 4-Hydroxy-2-oxovalerate  (cytosol)
   Genes: dmpG
   KEGG R00750

5. L-Phenylalanine:2-oxoglutarate aminotransferase, EC 2.6.1.1, 2.6.1.5, 2.6.1.57
   2-Oxoglutarate + L-Phenylalanine <-> L-Glutamate + Phenylpyruvate  (cytosol)
   Genes: hisC
   KEGG R00694

6. Phenylpyruvate:oxygen oxidoreductase (hydroxylating,decarboxylating), EC 1.13.11.27
   O2 + Phenylpyruvate -> CO2 + 2-Hydroxyphenylacetate  (cytosol)
   Genes: TH3_RS00455 and hppD
   KEGG R01372

Genes: TH3_RS00455, hppD, phhA, TH3_RS08665, TH3_RS14270, TH3_RS18895, TH3_RS19580, TH3_RS11040, dmpG, hisC

Subsystem: Phenylalanine metabolism